One subsystem of Oscillatoria-nigro-viridis (paromita98/RECONSTRUCTION-OF-GENOME-SCALE-METABOLIC-MODEL), a genome-scale metabolic model of an organism or community that the file does not name: 33 reactions.

1. Butanoate:CoA ligase (AMP-forming), EC 6.2.1.3
   ATP + CoA + Butyrate → PPi + H+ + AMP + Butyryl-CoA  (cytosol)

2. Palmitate:CoA ligase (AMP-forming), EC 6.2.1.3
   ATP + CoA + Palmitate → PPi + H+ + AMP + Palmitoyl-CoA  (cytosol)

3. FACOAL140(ISO), EC 6.2.1.3
   ATP + CoA + fa1 → PPi + AMP + fa1coa  (cytosol)

4. FACOAL150(anteiso), EC 6.2.1.3
   ATP + CoA + fa4 → PPi + AMP + fa4coa  (cytosol)

5. FACOAL150(ISO), EC 6.2.1.3
   ATP + CoA + fa3 → PPi + AMP + fa3coa  (cytosol)

6. FACOAL160(ISO), EC 6.2.1.3
   ATP + CoA + fa6 → PPi + AMP + fa6coa  (cytosol)

7. FACOAL170(anteiso), EC 6.2.1.3
   ATP + CoA + fa12 → PPi + AMP + fa12coa  (cytosol)

8. FACOAL170(ISO), EC 6.2.1.3
   ATP + CoA + fa11 → PPi + AMP + fa11coa  (cytosol)

9. acyl-coenzyme A ligase, EC 6.2.1.3
   ATP + CoA + Myristic acid → PPi + H+ + AMP + Myristoyl-CoA  (cytosol)

10. fatty-acid-CoA ligase (decanoate transport via vectoral Co-A coupling), EC 6.2.1.3
   ATP [cytosol] + CoA [cytosol] + H+ [extracellular space] + Decanoate [extracellular space] → PPi [cytosol] + 2 H+ [cytosol] + AMP [cytosol] + Decanoyl-CoA [cytosol]

11. fatty-acid-CoA ligase (dodecanoate transport via vectoral Co-A coupling), EC 6.2.1.3
   ATP [cytosol] + CoA [cytosol] + H+ [extracellular space] + ddca [extracellular space] → PPi [cytosol] + 2 H+ [cytosol] + AMP [cytosol] + Lauroyl-CoA [cytosol]

12. fatty-acid-CoA ligase (tetradecanoate transport via vectoral Co-A coupling), EC 6.2.1.3
   ATP [cytosol] + CoA [cytosol] + H+ [extracellular space] + Myristic acid [extracellular space] → PPi [cytosol] + 2 H+ [cytosol] + AMP [cytosol] + Myristoyl-CoA [cytosol]

13. fatty-acid-CoA ligase (tetradecenoate transport via vectoral Co-A coupling), EC 6.2.1.3
   ATP [cytosol] + CoA [cytosol] + H+ [extracellular space] + tetradecenoate [extracellular space] → PPi [cytosol] + H+ [cytosol] + AMP [cytosol] + Tetradecenoyl-CoA [cytosol]

14. fatty-acid-CoA ligase (hexadecanoate transport via vectoral Co-A coupling), EC 6.2.1.3
   ATP [cytosol] + CoA [cytosol] + H+ [extracellular space] + Palmitate [extracellular space] → PPi [cytosol] + 2 H+ [cytosol] + AMP [cytosol] + Palmitoyl-CoA [cytosol]

15. fatty-acid-CoA ligase (hexadecenoate transport via vectoral Co-A coupling), EC 6.2.1.3
   ATP [cytosol] + CoA [cytosol] + H+ [extracellular space] + hexadecenoate [extracellular space] → PPi [cytosol] + H+ [cytosol] + AMP [cytosol] + Hexadecenoyl-CoA [cytosol]

16. fatty-acid-CoA ligase (octadecanoate transport via vectoral Co-A coupling), EC 6.2.1.3
   ATP [cytosol] + CoA [cytosol] + H+ [extracellular space] + ocdca [extracellular space] → PPi [cytosol] + 2 H+ [cytosol] + AMP [cytosol] + strcoa [cytosol]

17. fatty-acid-CoA ligase (octadecenoate transport via vectoral Co-A coupling), EC 6.2.1.3
   ATP [cytosol] + CoA [cytosol] + H+ [extracellular space] + octadecenoate [extracellular space] → PPi [cytosol] + H+ [cytosol] + AMP [cytosol] + Octadecenoyl-CoA [cytosol]

18. fatty-acid-CoA ligase (hexanoate transport via vectoral Co-A coupling), EC 6.2.1.3
   ATP [cytosol] + CoA [cytosol] + H+ [extracellular space] + Hexanoate [extracellular space] → PPi [cytosol] + 2 H+ [cytosol] + AMP [cytosol] + Hexanoyl-CoA [cytosol]

19. fatty-acid-CoA ligase (octanoate transport via vectoral Co-A coupling), EC 6.2.1.3
   ATP [cytosol] + CoA [cytosol] + H+ [extracellular space] + octanoate [extracellular space] → PPi [cytosol] + 2 H+ [cytosol] + AMP [cytosol] + Octanoyl-CoA [cytosol]

20. octanoyl-CoA ligase, EC 6.2.1.3
   ATP + CoA + octanoate → PPi + H+ + AMP + Octanoyl-CoA  (cytosol)

21. fatty-acid--CoA ligase (octadecynoate), EC 6.2.1.3
   ATP + CoA + octadecynoate → PPi + AMP + Octadecynoyl-CoA  (cytosol)

22. acyl-coenzyme A ligase, EC 6.2.1.3
   ATP + CoA + ocdca → PPi + H+ + AMP + strcoa  (cytosol)

23. acyl-coenzyme A ligase, EC 6.2.1.3
   ATP + CoA + ddca → PPi + H+ + AMP + Lauroyl-CoA  (cytosol)

24. fatty-acid--CoA ligase (decanoate), peroxisomal, EC 6.2.1.3
   ATP + CoA + Decanoate → PPi + H+ + AMP + Decanoyl-CoA  (cytosol)

25. fatty-acid--CoA ligase (Iso-C16:1), EC 6.2.1.3
   ATP + CoA + Fatty acid (Iso-C16:1) ⇌ PPi + H+ + AMP + Iso-C16:1 CoA  (cytosol)

26. fatty-acid--CoA ligase (anteiso-C17:1), EC 6.2.1.3
   ATP + CoA + Fatty acid (Anteiso-C17:1) ⇌ PPi + H+ + AMP + Anteiso-C17:1 CoA  (cytosol)

27. fatty-acid--CoA ligase (Iso-C17:1), EC 6.2.1.3
   ATP + CoA + Fatty acid (Iso-C17:1) ⇌ PPi + H+ + AMP + Iso-C17:1 CoA  (cytosol)

28. fatty-acid--CoA ligase (Iso-C14:0), EC 6.2.1.3
   ATP + CoA + fa1 → PPi + AMP + Iso-C14:0 CoA  (cytosol)

29. fatty-acid--CoA ligase (anteiso-C15:0), EC 6.2.1.3
   ATP + CoA + fa4 → PPi + AMP + Anteiso-C15:0 CoA  (cytosol)

30. fatty-acid--CoA ligase (Iso-C15:0), EC 6.2.1.3
   ATP + CoA + fa3 → PPi + AMP + Iso-C15:0 CoA  (cytosol)

31. fatty-acid--CoA ligase (Iso-C16:0), EC 6.2.1.3
   ATP + CoA + fa6 → PPi + AMP + Iso-C16:0 CoA  (cytosol)

32. fatty-acid--CoA ligase (Iso-C17:0), EC 6.2.1.3
   ATP + CoA + fa11 → PPi + AMP + Iso-C17:0 CoA  (cytosol)

33. acyl coa transferase (c18:1(c9)), EC 6.2.1.3
   ATP + CoA + Oleate → PPi + H+ + AMP + cis-octadec-9-enoyl-coa  (cytosol)

Subsystem: icosapentaenoate biosynthesis III (8-desaturase, mammals)